Psychrobacter_sp_S23_bc19_testmultiplegenomes (TheMEMOLab/SalmonMicrobialGenomeAtlas_SMGA): Synthesis and degradation of ketone bodies
Organism: an organism or community that the file does not name
3 reactions and 4 genes.
The model file names no subsystems; reactions are grouped by the subsystem or pathway that their identifiers have in BiGG, VMH, KEGG or MetaCyc, so a group may be only a fragment of its pathway.

reaction | equation | compartment | EC | gene rule | PMID
R_rxn00991: S 3 hydroxy 3 methylglutaryl CoA acetoacetate lyase acetyl CoA forming | Hydroxymethylglutaryl CoA <-> Acetyl-CoA + Acetoacetate | cytosol | 4.1.3.4 | Psychrobacter_sp._S23_bc19__testmultiplegenomes.RAST.CDS.2414 | -
R_rxn00290: succinyl CoA acetoacetate CoA transferase | Succinyl-CoA + Acetoacetate <-> Acetoacetyl-CoA + Succinate | cytosol | 2.8.3.5 | Psychrobacter_sp._S23_bc19__testmultiplegenomes.RAST.CDS.1829 or Psychrobacter_sp._S23_bc19__testmultiplegenomes.RAST.CDS.1830 | -
R_rxn00992: 3 Hydroxybutanoate NAD plus oxidoreductase | Nicotinamide adenine dinucleotide + (R)-3-Hydroxybutanoate <-> H+ + Nicotinamide adenine dinucleotide - reduced + Acetoacetate | cytosol | 1.1.1.30 | Psychrobacter_sp._S23_bc19__testmultiplegenomes.RAST.CDS.1828 | -

Genes: Psychrobacter_sp._S23_bc19__testmultiplegenomes.RAST.CDS.1829, Psychrobacter_sp._S23_bc19__testmultiplegenomes.RAST.CDS.1830, Psychrobacter_sp._S23_bc19__testmultiplegenomes.RAST.CDS.2414, Psychrobacter_sp._S23_bc19__testmultiplegenomes.RAST.CDS.1828